One subsystem of SRR9219934.asm1 (Gibbons-Lab/2021_microbiome_course_data), a genome-scale metabolic model of an organism or community that the file does not name: 11 reactions and 9 genes.
The model file names no subsystems; reactions are grouped by the subsystem or pathway that their identifiers have in BiGG, VMH, KEGG or MetaCyc, so a group may be only a fragment of its pathway.

1. Salicin 6-phosphate glucohydrolase
   H2O + Salicin 6-phosphate <=> 2-(Hydroxymethyl)phenol + Beta D glucose 6 phosphate  (cytosol)
   Genes: k141_165_84

2. Acylphosphatase (2)
   Acetyl phosphate + H2O => Acetate + H+ + Phosphate  (cytosol)
   Genes: k141_183_99

3. Acetyl-CoA synthetase
   Acetate + ATP + CoA => Acetyl-CoA + AMP + Diphosphate  (cytosol)
   Genes: k141_75_64

4. Isocitrate:NADP+ oxidoreductase (decarboxylating)
   Isocitrate + NADP+ <=> H+ + NADPH + Oxalosuccinate  (cytosol)
   Genes: k141_24_14

5. Oxalosuccinate carboxy-lyase (2-oxoglutarate-forming)
   H+ + Oxalosuccinate => 2-Oxoglutarate + CO2  (cytosol)
   Genes: k141_24_14

6. Lactate-quinone oxidoreductase
   L-Lactate + Menaquinone 7 => Menaquinol 7 + Pyruvate  (cytosol)
   Genes: k141_194_41

7. Pyruvate:menaquinone oxidoreductase
   H2O + Menaquinone 7 + Pyruvate => Acetate + CO2 + Menaquinol 7  (cytosol)
   Genes: k141_176_76

8. Malate dehydrogenase (menaquinone 7 as acceptor)
   L-Malate + Menaquinone 7 => Menaquinol 7 + Oxaloacetate  (cytosol)
   Genes: k141_194_41

9. Phosphofructokinase (s7p)
   ATP + Sedoheptulose 7-phosphate => ADP + Sedoheptulose 1,7-bisphosphate + H+  (cytosol)
   Genes: k141_2_83

10. Glyceraldehyde-3-phosphate dehydrogenase
   Glyceraldehyde 3-phosphate + NAD+ + Phosphate => 3-Phospho-D-glyceroyl phosphate + NADH + H+  (cytosol)
   Genes: k141_23_107

11. Glyceraldehyde-3-phosphate dehydrogenase (NADP)
   3-Phospho-D-glyceroyl phosphate + NADPH + H+ => Glyceraldehyde 3-phosphate + NADP+ + Phosphate  (cytosol)
   Genes: k141_165_56

Subsystem: Energy Production and Conversion